One subsystem of SRR9275315.asm1 (Gibbons-Lab/2021_microbiome_course_data), a genome-scale metabolic model of an organism or community that the file does not name: 5 reactions and 3 genes.
The model file names no subsystems; reactions are grouped by the subsystem or pathway that their identifiers have in BiGG, VMH, KEGG or MetaCyc, so a group may be only a fragment of its pathway.

1. 4 amino 5 hydroxymethyl 2 methylpyrimidine synthetase
   5-amino-1-(5-phospho-D-ribosyl)imidazole + 2 H+ -> 4-Amino-5-hydroxymethyl-2-methylpyrimidine + Glycolaldehyde + Phosphate  (cytosol)
   Genes: k141_97_99

2. Thiamin phosphatase, EC 3.1.3.2
   H2O + Thiamin monophosphate -> Phosphate + Thiamin  (cytosol)

3. Thiamine diphosphokinase, EC 2.7.6.2
   ATP + Thiamin -> AMP + H+ + Thiamine diphosphate  (cytosol)
   Genes: k141_223_56

4. Thiaminase, EC 3.5.99.2
   H2O + Thiamin -> 4-Amino-5-hydroxymethyl-2-methylpyrimidine + 4-Methyl-5-(2-hydroxyethyl)-thiazole + H+  (cytosol)

5. Thiazole synthesis from xylulose
   L-Cysteine + 1-deoxy-D-xylulose + Oxidized ferredoxin + L-Tyrosine -> 4-Hydroxy-benzyl alcohol + 4-Methyl-5-(2-hydroxyethyl)-thiazole + CO2 + Reduced ferredoxin + H2O + 2 H+ + Ammonium + Pyruvate  (cytosol)
   Genes: k141_97_100

Genes: k141_97_99, k141_97_100, k141_223_56

Subsystem: Thiamine metabolism